# Cardiolipin Biosynthesis CL(18:1(11Z)/22:5(4Z,7Z,10Z,13Z,16Z)/18:1(9Z)/18:1(9Z)) (SMP0028764, PW029641)

Organism: Homo sapiens
Category: Metabolic

## Description
Cardiolipin (CL) is an important component of the inner mitochondrial membrane where it constitutes about 20% of the total lipid composition. It is essential for the optimal function of numerous enzymes that are involved in mitochondrial energy metabolism. (Wikipedia) Cardiolipin biosynthesis occurs mainly in the mitochondria, but there also exists an alternative synthesis route for CDP-diacylglycerol that takes place in the endoplasmic reticulum. This second route may supplement this pathway. All membrane-localized enzymes are coloured dark green in the image. First, dihydroxyacetone phosphate (or glycerone phosphate) from glycolysis is used by the cytosolic enzyme glycerol-3-phosphate dehydrogenase [NAD(+)] to synthesize sn-glycerol 3-phosphate. Second, the mitochondrial outer membrane enzyme glycerol-3-phosphate acyltransferase esterifies an acyl-group to the sn-1 position of sn-glycerol 3-phosphate to form 1-acyl-sn-glycerol 3-phosphate (lysophosphatidic acid or LPA). Third, the enzyme 1-acyl-sn-glycerol-3-phosphate acyltransferase converts LPA into phosphatidic acid (PA or 1,2-diacyl-sn-glycerol 3-phosphate) by esterifying an acyl-group to the sn-2 position of the glycerol backbone. PA is then transferred to the inner mitochondrial membrane to continue cardiolipin synthesis. Fourth, magnesium-dependent phosphatidate cytidylyltransferase catalyzes the conversion of PA into CDP-diacylglycerol. Fifth, CDP-diacylglycerol--glycerol-3-phosphate 3-phosphatidyltransferase synthesizes phosphatidylglycerophosphate (PGP). Sixth, phosphatidylglycerophosphatase and protein-tyrosine phosphatase dephosphorylates PGP to form phosphatidylglycerol (PG). Last, cardiolipin synthase catalyzes the synthesis of cardiolipin by transferring a phosphatidyl group from a second CDP-diacylglycerol to PG. It requires a divalent metal cation cofactor.

## Proteins
Phosphatidate cytidylyltransferase 2 (CDS2, O95674); Cardiolipin synthase (CRLS1, Q9UJA2); CDP-diacylglycerol--glycerol-3-phosphate 3-phosphatidyltransferase, mitochondrial (PGS1, Q32NB8); Glycerol-3-phosphate acyltransferase 1, mitochondrial (GPAM, Q9HCL2); Glycerol-3-phosphate dehydrogenase [NAD(+)], cytoplasmic (GPD1, P21695); Phosphatidylglycerophosphatase and protein-tyrosine phosphatase 1 (PTPMT1, Q8WUK0); 1-acyl-sn-glycerol-3-phosphate acyltransferase epsilon (AGPAT5, Q9NUQ2)

## Metabolites
CDP-DG(18:1(11Z)/22:5(4Z,7Z,10Z,13Z,16Z)); CDP-DG(18:1(9Z)/18:1(9Z)); CL(18:1(11Z)/22:5(4Z,7Z,10Z,13Z,16Z)/18:1(9Z)/18:1(9Z)); Coenzyme A; Cytidine monophosphate; Cytidine triphosphate; Dihydroxyacetone phosphate; Glycerol 3-phosphate; Hydrogen Ion; LPA(18:1(11Z)/0:0); NAD; NADH; Osbondoyl-CoA; PA(18:1(11Z)/22:5(4Z,7Z,10Z,13Z,16Z)); PG(18:1(11Z)/22:5(4Z,7Z,10Z,13Z,16Z)); PGP(18:1(11Z)/22:5(4Z,7Z,10Z,13Z,16Z)); Phosphate; Pyrophosphate; Water; cis-Vaccenoyl-CoA

## Reactions and transport
1. NADH + Dihydroxyacetone phosphate + Hydrogen Ion => NAD + Glycerol 3-phosphate; catalyst: Glycerol-3-phosphate dehydrogenase [NAD(+)], cytoplasmic (GPD1)
2. Glycerol 3-phosphate + cis-Vaccenoyl-CoA => Coenzyme A + LPA(18:1(11Z)/0:0); catalyst: Glycerol-3-phosphate acyltransferase 1, mitochondrial (GPAM)
3. Osbondoyl-CoA + LPA(18:1(11Z)/0:0) => Coenzyme A + PA(18:1(11Z)/22:5(4Z,7Z,10Z,13Z,16Z)); catalyst: 1-acyl-sn-glycerol-3-phosphate acyltransferase epsilon (AGPAT5)
4. Cytidine triphosphate + PA(18:1(11Z)/22:5(4Z,7Z,10Z,13Z,16Z)) => CDP-DG(18:1(11Z)/22:5(4Z,7Z,10Z,13Z,16Z)) + Pyrophosphate; catalyst: Phosphatidate cytidylyltransferase 2 (CDS2); EC 2.7.7.41
5. CDP-DG(18:1(11Z)/22:5(4Z,7Z,10Z,13Z,16Z)) + Glycerol 3-phosphate => Cytidine monophosphate + PGP(18:1(11Z)/22:5(4Z,7Z,10Z,13Z,16Z)); catalyst: CDP-diacylglycerol--glycerol-3-phosphate 3-phosphatidyltransferase, mitochondrial (PGS1); EC 2.7.8.5
6. Water + PGP(18:1(11Z)/22:5(4Z,7Z,10Z,13Z,16Z)) => PG(18:1(11Z)/22:5(4Z,7Z,10Z,13Z,16Z)) + Phosphate; catalyst: Phosphatidylglycerophosphatase and protein-tyrosine phosphatase 1 (PTPMT1)
7. PG(18:1(11Z)/22:5(4Z,7Z,10Z,13Z,16Z)) + CDP-DG(18:1(9Z)/18:1(9Z)) => Cytidine monophosphate + CL(18:1(11Z)/22:5(4Z,7Z,10Z,13Z,16Z)/18:1(9Z)/18:1(9Z)); catalyst: Cardiolipin synthase (CRLS1)

## Linked pathways
Glycolysis via Dihydroxyacetone phosphate

## References
PMID 16678169, PMID 21173190, PMID 22409430, PMID 18238778, PMID 16460752, PMID 24549054, PMID 7772607, PMID 14702039, PMID 17974005